# Cardiolipin Biosynthesis CL(20:4(5Z,8Z,11Z,14Z)/18:0/18:1(9Z)/16:0) (SMP0318887)

Organism: Mus musculus
Category: Metabolite Pathway / Metabolic

## Summary
Cardiolipin (CL) is an important component of the inner mitochondrial membrane where it constitutes about 20% of the total lipid composition. It is essential for the optimal function of numerous enzymes that are involved in mitochondrial energy metabolism (Wikipedia). Cardiolipin biosynthesis occurs mainly in the mitochondria, but there also exists an alternative synthesis route for CDP-diacylglycerol that takes place in the endoplasmic reticulum. This second route may supplement this pathway. All membrane-localized enzymes are coloured dark green in the image. First, dihydroxyacetone phosphate (or glycerone phosphate) from glycolysis is used by the cytosolic enzyme glycerol-3-phosphate dehydrogenase [NAD(+)] to synthesize sn-glycerol 3-phosphate. Second, the mitochondrial outer membrane enzyme glycerol-3-phosphate acyltransferase esterifies an acyl-group to the sn-1 position of sn-glycerol 3-phosphate to form 1-acyl-sn-glycerol 3-phosphate (lysophosphatidic acid or LPA). Third, the enzyme 1-acyl-sn-glycerol-3-phosphate acyltransferase converts LPA into phosphatidic acid (PA or 1,2-diacyl-sn-glycerol 3-phosphate) by esterifying an acyl-group to the sn-2 position of the glycerol backbone. PA is then transferred to the inner mitochondrial membrane to continue cardiolipin synthesis. Fourth, magnesium-dependent phosphatidate cytidylyltransferase catalyzes the conversion of PA into CDP-diacylglycerol. Fifth, CDP-diacylglycerol--glycerol-3-phosphate 3-phosphatidyltransferase synthesizes phosphatidylglycerophosphate (PGP). Sixth, phosphatidylglycerophosphatase and protein-tyrosine phosphatase dephosphorylates PGP to form phosphatidylglycerol (PG). Last, cardiolipin synthase catalyzes the synthesis of cardiolipin by transferring a phosphatidyl group from a second CDP-diacylglycerol to PG. It requires a divalent metal cation cofactor.

## References
PMID 3027100, PMID 3755721, PMID 3015943, PMID 1721057, PMID 16682971, PMID 16141072